Cardiolipin Biosynthesis CL(i-13:0/i-12:0/a-25:0/i-19:0) (SMP0056987, PW057908)

Organism: Homo sapiens
Category: Disease

Description
Cardiolipin (CL) is an important component of the inner mitochondrial membrane where it constitutes about 20% of the total lipid composition. It is essential for the optimal function of numerous enzymes that are involved in mitochondrial energy metabolism. (Wikipedia) Cardiolipin biosynthesis occurs mainly in the mitochondria, but there also exists an alternative synthesis route for CDP-diacylglycerol that takes place in the endoplasmic reticulum. This second route may supplement this pathway. All membrane-localized enzymes are coloured dark green in the image. First, dihydroxyacetone phosphate (or glycerone phosphate) from glycolysis is used by the cytosolic enzyme glycerol-3-phosphate dehydrogenase [NAD(+)] to synthesize sn-glycerol 3-phosphate. Second, the mitochondrial outer membrane enzyme glycerol-3-phosphate acyltransferase esterifies an acyl-group to the sn-1 position of sn-glycerol 3-phosphate to form 1-acyl-sn-glycerol 3-phosphate (lysophosphatidic acid or LPA). Third, the enzyme 1-acyl-sn-glycerol-3-phosphate acyltransferase converts LPA into phosphatidic acid (PA or 1,2-diacyl-sn-glycerol 3-phosphate) by esterifying an acyl-group to the sn-2 position of the glycerol backbone. PA is then transferred to the inner mitochondrial membrane to continue cardiolipin synthesis. Fourth, magnesium-dependent phosphatidate cytidylyltransferase catalyzes the conversion of PA into CDP-diacylglycerol. Fifth, CDP-diacylglycerol--glycerol-3-phosphate 3-phosphatidyltransferase synthesizes phosphatidylglycerophosphate (PGP). Sixth, phosphatidylglycerophosphatase and protein-tyrosine phosphatase dephosphorylates PGP to form phosphatidylglycerol (PG). Last, cardiolipin synthase catalyzes the synthesis of cardiolipin by transferring a phosphatidyl group from a second CDP-diacylglycerol to PG. It requires a divalent metal cation cofactor. Newly synthesized cardiolipins undergo remodeling, a process carried out by the enzyme tafazzin. A mutated tafazzin gene disrupts this post-synthetic remodeling and causes Barth syndrome (BTHS), an X-linked human disease (PMID: 16973164). BTHS patients seem to lack acyl specificity and consequently, many potential cardiolipin species can exist (PMID: 16226238).

Proteins
Phosphatidate cytidylyltransferase 2 (CDS2, O95674); Cardiolipin synthase (CRLS1, Q9UJA2); CDP-diacylglycerol--glycerol-3-phosphate 3-phosphatidyltransferase, mitochondrial (PGS1, Q32NB8); Glycerol-3-phosphate acyltransferase 1, mitochondrial (GPAM, Q9HCL2); Glycerol-3-phosphate dehydrogenase [NAD(+)], cytoplasmic (GPD1, P21695); Phosphatidylglycerophosphatase and protein-tyrosine phosphatase 1 (PTPMT1, Q8WUK0); 1-acyl-sn-glycerol-3-phosphate acyltransferase epsilon (AGPAT5, Q9NUQ2)

Metabolites
CDP-DG(a-25:0/i-19:0); CDP-DG(i-13:0/i-12:0); CL(i-13:0/i-12:0/a-25:0/i-19:0); Coenzyme A; Cytidine monophosphate; Cytidine triphosphate; Dihydroxyacetone phosphate; Glycerol 3-phosphate; Hydrogen Ion; Isododecanoyl-CoA; Isotridecanoyl-CoA; LPA(i-13:0/0:0); NAD; NADH; PA(i-13:0/i-12:0); PG(i-13:0/i-12:0); PGP(i-13:0/i-12:0); Phosphate; Pyrophosphate; Water

Reactions and transport
1. NADH + Dihydroxyacetone phosphate + Hydrogen Ion => NAD + Glycerol 3-phosphate; enzyme: Glycerol-3-phosphate dehydrogenase [NAD(+)], cytoplasmic (GPD1)
2. Isotridecanoyl-CoA + Glycerol 3-phosphate => Coenzyme A + LPA(i-13:0/0:0); enzyme: Glycerol-3-phosphate acyltransferase 1, mitochondrial (GPAM)
3. LPA(i-13:0/0:0) + Isododecanoyl-CoA => Coenzyme A + PA(i-13:0/i-12:0); enzyme: 1-acyl-sn-glycerol-3-phosphate acyltransferase epsilon (AGPAT5)
4. Cytidine triphosphate + PA(i-13:0/i-12:0) => CDP-DG(i-13:0/i-12:0) + Pyrophosphate; enzyme: Phosphatidate cytidylyltransferase 2 (CDS2); EC 2.7.7.41
5. CDP-DG(i-13:0/i-12:0) + Glycerol 3-phosphate => Cytidine monophosphate + PGP(i-13:0/i-12:0); enzyme: CDP-diacylglycerol--glycerol-3-phosphate 3-phosphatidyltransferase, mitochondrial (PGS1); EC 2.7.8.5
6. Water + PGP(i-13:0/i-12:0) => PG(i-13:0/i-12:0) + Phosphate; enzyme: Phosphatidylglycerophosphatase and protein-tyrosine phosphatase 1 (PTPMT1)
7. PG(i-13:0/i-12:0) + CDP-DG(a-25:0/i-19:0) => Cytidine monophosphate + CL(i-13:0/i-12:0/a-25:0/i-19:0); enzyme: Cardiolipin synthase (CRLS1)

Linked pathways
Glycolysis via Dihydroxyacetone phosphate

References
PMID 16678169, PMID 21173190, PMID 22409430, PMID 18238778, PMID 16460752, PMID 24549054, PMID 7772607, PMID 14702039, PMID 17974005